One subsystem of model_modified (SysBioChalmers/EnzymeConstrained_humanModels), a genome-scale metabolic model of Homo sapiens: 40 reactions and 40 genes.

reaction | equation | compartment | EC | gene rule | PMID
HMR_3747 | AKG + valine -> 3-methyl-2-oxobutyrate + glutamate | cytosol | 2.6.1.42 | BCAT1 | -
Formation of 2-Hydroxy-Isovalerate | 3-methyl-2-oxobutyrate + H+ + NADH <-> NAD+ + 2-Hydroxy-Isovalerate | cytosol | 1.1.1.27 | (LDHB and LDHA) or LDHB or LDHA or UEVLD | 1429566
HMR_3744 | AKG + valine -> 3-methyl-2-oxobutyrate + glutamate | mitochondria | 2.6.1.42 | BCAT2 | 12234469, 12504794, 8938168, 9681479, 974100
HMR_3748 | 3-methyl-2-oxobutyrate + CoA + NAD+ -> CO2 + isobutyryl-CoA + NADH | mitochondria | 1.2.1.25 | BCKDHB and TMEM91 and BCKDHA | -
HMR_6417 | CoA + S-(2-methylpropanoyl)-dihydrolipoamide <-> dihydrolipoamide + isobutyryl-CoA | mitochondria | 2.3.1.168 | DBT | 9665099, 2699399
HMR_3751 | isobutyryl-CoA + ubiquinone -> methacrylyl-CoA + ubiquinol | mitochondria | 1.3.8.1, 1.3.99.12 | ACADS or ACADSB | 12855692, 6401712, 6874697, 3597357
HMR_3753 | H2O + methacrylyl-CoA -> 3-hydroxyisobutyryl-CoA | mitochondria | 4.2.1.17 | HADHA and EHHADH and ECHS1 | 10671535, 12467702
HMR_3755 | 3-hydroxyisobutyryl-CoA + H2O -> 3-hydroxyisobutyrate + CoA + H+ | mitochondria | 3.1.2.4 | HIBCH | 11580916, 8188708
HMR_3757 | 3-hydroxyisobutyrate + NAD+ -> 2-methyl-3-oxopropanoate + H+ + NADH | mitochondria | 1.1.1.31, 1.1.1.35 | HSD17B10 or HIBADH or HADH | 10329704, 10989433, 16466957, 16794601, 6773478, 8313870, 8687463
HMR_3761 | 2-methyl-3-oxopropanoate + CoA + NAD+ -> (R)-methylmalonyl-CoA + H+ + NADH | mitochondria | 1.2.1.18 | ALDH6A1 | 10989432, 2768248
HMR_3215 | (R)-methylmalonyl-CoA -> succinyl-CoA | mitochondria | 5.4.99.2 | MMUT | 2453061, 6124211, 9285782
HMR_3795 | 2-methyl-3-oxopropanoate + CoA + NAD+ -> CO2 + NADH + propanoyl-CoA | mitochondria | 1.2.1.27 | ALDH6A1 | 10989432, 1527093, 2768248, 8120000
HMR_3208 | ATP + HCO3- + propanoyl-CoA -> ADP + H+ + methylmalonyl-CoA + Pi | mitochondria | 6.4.1.3 | PCCB and PCCA | 2740237, 6765947
HMR_3213 | methylmalonyl-CoA -> (R)-methylmalonyl-CoA | mitochondria | 5.1.99.1 | MCEE | 11481338, 2862845, 3071715, 13934211
HMR_8787 | H+ + methylmalonyl-CoA -> CO2 + propanoyl-CoA | mitochondria | 4.1.1.9 | MLYCD | -
HMR_3211 | propanoyl-CoA + ubiquinone -> acrylyl-CoA + ubiquinol | mitochondria | 1.3.8.7 | ACADM | 10502673, 3597357, 4062874
HMR_3796 | AMP + H+ + propanoyl-CoA <-> CoA + propinol adenylate | mitochondria | 6.2.1.1, 6.2.1.17 | ACSS3 or ACSS2 or ACSS1 | 10843999, 1924964, 2009071, 2884217, 7341659
HMR_3759 | 2-methyl-3-oxopropanoate + H2O + NAD+ -> 2 H+ + methylmalonate + NADH | mitochondria | 1.2.1.3, 1.2.3.1 | ALDH3A2 or ALDH2 or ALDH1B1 or AOX1 or ALDH9A1 or ALDH7A1 | 10947204, 10989432, 1527093, 16683190, 8120000, 8155713, 8634152, 9787093
HMR_3763 | CoA + H+ + methylmalonate -> (R)-methylmalonyl-CoA + H2O | mitochondria | 3.1.2.17, 1.2.1.18 | ALDH6A1 | 3071714, 6885824
HMR_6416 | 3-methyl-2-oxobutyrate + H+ + lipoamide -> CO2 + S-(2-methylpropanoyl)-dihydrolipoamide | mitochondria | 1.2.4.4 | BCKDHB and TMEM91 and BCKDHA | 11839747, 12387880, 15576032
HMR_3777 | AKG + isoleucine -> 2-oxo-3-methylvalerate + glutamate | cytosol | 2.6.1.42 | BCAT1 | -
Formation of 2-Hydroxy-3-Methyl-Valerate | 2-oxo-3-methylvalerate + H+ + NADH <-> NAD+ + 2-Hydroxy-3-Methyl-Valerate | cytosol | 1.1.1.27 | (LDHB and LDHA) or LDHB or LDHA or UEVLD | 1429566
HMR_3778 | AKG + isoleucine -> 2-oxo-3-methylvalerate + glutamate | mitochondria | 2.6.1.42 | BCAT2 | 12234469, 12504794, 8938168, 9681479, 974100
HMR_6419 | 2-oxo-3-methylvalerate + H+ + lipoamide -> CO2 + S-(2-methylbutanoyl)-dihydrolipoamide | mitochondria | 1.2.4.4 | BCKDHB and TMEM91 and BCKDHA | 11839747, 12387880, 15576032
HMR_6420 | CoA + S-(2-methylbutanoyl)-dihydrolipoamide -> 2-methylbutyryl-CoA + dihydrolipoamide | mitochondria | 2.3.1.168 | DBT | 1943690
HMR_3783 | 2-methylbutyryl-CoA + ubiquinone <-> tiglyl-CoA + ubiquinol | mitochondria | 1.3.8.1, 1.3.99.12 | ACADS or ACADSB | 6401712
HMR_3785 | H2O + tiglyl-CoA -> (S)-3-hydroxy-2-methylbutyryl-CoA | mitochondria | 4.2.1.17 | HADHA and EHHADH and ECHS1 | 10671535, 12467702
HMR_3823 | (S)-3-hydroxy-2-methylbutyryl-CoA + NAD+ <-> 2-methylacetoacetyl-CoA + H+ + NADH | mitochondria | 1.1.1.178, 1.1.1.35 | HSD17B10 or HADH | 10329704, 7639524, 8687463
HMR_3206 | 2-methylacetoacetyl-CoA + CoA -> acetyl-CoA + propanoyl-CoA | mitochondria | 2.3.1.16 | HADHA and HADHB and ACAA2 | 10064897, 1121274, 15043762, 2575092, 6378901, 7958339
HMR_3780 | 2-oxo-3-methylvalerate + CoA + NAD+ -> 2-methylbutyryl-CoA + CO2 + NADH | mitochondria | 1.2.1.25 | BCKDHB and TMEM91 and BCKDHA | -
HMR_4797 | 2-methyl-3-oxopropanoate + H2O + NAD+ -> 2 H+ + methylmalonate + NADH | cytosol | 1.2.1.3 | ALDH3A2 or ALDH2 or ALDH1B1 or ALDH9A1 or ALDH7A1 | 10947204, 10989432, 1527093, 16683190, 8120000, 8155713, 8634152, 9787093
HMR_6923 | AKG + leucine -> 4-methyl-2-oxopentanoate + glutamate | cytosol | 2.6.1.42, 2.6.1.6 | BCAT1 | -
HMR_3765 | AKG + leucine -> 4-methyl-2-oxopentanoate + glutamate | mitochondria | 2.6.1.42, 2.6.1.6 | BCAT2 | 12234469, 12504794, 8938168, 9681479, 974100
HMR_6421 | 4-methyl-2-oxopentanoate + H+ + lipoamide -> CO2 + S-(3-methylbutanoyl)-dihydrolipoamide | mitochondria | 1.2.4.4 | BCKDHB and TMEM91 and BCKDHA | 11839747, 12387880, 15576032
HMR_6422 | CoA + S-(3-methylbutanoyl)-dihydrolipoamide -> dihydrolipoamide + isovaleryl-CoA | mitochondria | 2.3.1.168 | DBT | 1943690
HMR_3769 | 3-methylcrotonyl-CoA + ubiquinol <-> isovaleryl-CoA + ubiquinone | mitochondria | 1.3.8.4 | IVD | 3597357, 9214289
HMR_3767 | 4-methyl-2-oxopentanoate + CoA + NAD+ -> CO2 + isovaleryl-CoA + NADH | mitochondria | 1.2.1.25 | BCKDHB and TMEM91 and BCKDHA | -
HMR_3773 | 3-methylcrotonyl-CoA + ATP + HCO3- -> 3-methylglutaconyl-CoA + ADP + H+ + Pi | mitochondria | 6.4.1.4 | MCCC1 and MCCC2 | 11401427
HMR_3775 | 3-methylglutaconyl-CoA + H2O <-> HMG-CoA | mitochondria | 4.2.1.18 | AUH | 3071703
HMR_3790 | 2-methyl-3-oxopropanoate + H2O + O2 -> H+ + H2O2 + methylmalonate | cytosol | 1.2.3.1 | AOX1 | 11569919, 16143537

Genes: HADHA, HADHB, ACAA2, PCCB, PCCA, ACADM, MCEE, MMUT, BCAT1, BCAT2, HSD17B10, HIBADH, HADH, ALDH6A1, ALDH3A2, ALDH2, ALDH1B1, ALDH9A1, ALDH7A1, DBT, BCKDHB, TMEM91, BCKDHA, MLYCD, ACADS, ACADSB, EHHADH, ECHS1, HIBCH, AOX1, IVD, MCCC1, MCCC2, AUH, ACSS3, ACSS2, ACSS1, LDHB, LDHA, UEVLD

Subsystem: Valine, leucine, and isoleucine metabolism